Isoflavonoid biosynthesis in Sphingobacterium sp. (strain 21)
Subsystem of Path2Models BMID000000141825, a genome-scale metabolic model of Sphingobacterium sp. (strain 21). It holds 2 reactions and 1 gene.
The model assigns no subsystems; reactions are grouped by the KEGG pathway of their KEGG reaction, so a group may be only a fragment of its pathway. Arrows are two-way because the pipeline did not curate directions.

- H(+) + H(+) + NADPH + 2'-hydroxypseudobaptigenin <-> NADP(+) + (-)-sophorol in the intracellular. (-)-sophorol:NADP+ oxidoreductase (EC 1.3.1.45), encoded by MetaCyc_GH04_895_MONOMER.
- H(+) + 2'-Hydroformononetin + NADPH <-> vestitone + NADP(+) in the intracellular. vestitone:NADP+ oxidoreductase (EC 1.3.1.45), encoded by MetaCyc_GH04_895_MONOMER.